# Biosynthesis of cofactors - Klebsiella michiganensis M1 (part 2 of 2)
KEGG pathway kom01240
Organism: Klebsiella michiganensis M1 (Prokaryotes > Bacteria > Enterobacteria > Klebsiella)
The steps and any description are KEGG's general ones. This genome's genes are matched to them by orthology.

[Pyridoxal phosphate biosynthesis, erythrose-4P => pyridoxal-P (module M00124, complete in this genome)]
(4) O-Phospho-4-hydroxy-L-threonine => 2-Amino-3-oxo-4-phosphonooxybutyrate. O-Phospho-4-hydroxy-L-threonine + NAD+ <=> 2-Amino-3-oxo-4-phosphonooxybutyrate + NADH + H+ (R05681, EC 1.1.1.262). Catalysed by 4-hydroxythreonine-4-phosphate dehydrogenase: pdxA (HR38_09430).
(5) 2-Amino-3-oxo-4-phosphonooxybutyrate => 3-Amino-2-oxopropyl phosphate. 2-Amino-3-oxo-4-phosphonooxybutyrate <=> 3-Amino-2-oxopropyl phosphate + CO2 (R07406, EC 1.1.1.262). Catalysed by 4-hydroxythreonine-4-phosphate dehydrogenase: pdxA.
(6) 3-Amino-2-oxopropyl phosphate => Pyridoxine phosphate. 3-Amino-2-oxopropyl phosphate + 1-Deoxy-D-xylulose 5-phosphate <=> Pyridoxine phosphate + Orthophosphate + 2 H2O (R05838, EC 2.6.99.2). Catalysed by pyridoxine 5-phosphate synthase: HR38_25650.
(7) Pyridoxine phosphate => Pyridoxal phosphate. Pyridoxine phosphate + Oxygen <=> Hydrogen peroxide + Pyridoxal phosphate (R00278, EC 1.4.3.5). Catalysed by pyridoxamine 5'-phosphate oxidase: HR38_20335.

[De novo pyrimidine biosynthesis, glutamine (+ PRPP) => UMP (module M00051, complete in this genome)]
(1) L-Glutamine => Carbamoyl phosphate. 2 ATP + L-Glutamine + HCO3- + H2O <=> 2 ADP + Orthophosphate + L-Glutamate + Carbamoyl phosphate (R00575, EC 6.3.5.5). Catalysed by carbamoyl-phosphate synthase large subunit: carB (HR38_09390); carbamoyl-phosphate synthase small subunit: HR38_09385.
(2) Carbamoyl phosphate => N-Carbamoyl-L-aspartate. Carbamoyl phosphate + L-Aspartate <=> Orthophosphate + N-Carbamoyl-L-aspartate (R01397, EC 2.1.3.2). Catalysed by aspartate carbamoyltransferase catalytic subunit: HR38_08010; aspartate carbamoyltransferase regulatory subunit: HR38_08005.
(3) N-Carbamoyl-L-aspartate => (S)-Dihydroorotate. (S)-Dihydroorotate + H2O <=> N-Carbamoyl-L-aspartate (R01993, EC 3.5.2.3). Catalysed by dihydroorotase: HR38_03640, HR38_07900, HR38_15730.
(4) (S)-Dihydroorotate => Orotate. (S)-Dihydroorotate + Quinone <=> Orotate + Hydroquinone (R01868, EC 1.3.5.2). Catalysed by dihydroorotate dehydrogenase: HR38_14660.
(5) Orotate + 5-Phospho-alpha-D-ribose 1-diphosphate => Orotidine 5'-phosphate. Orotidine 5'-phosphate + Diphosphate <=> Orotate + 5-Phospho-alpha-D-ribose 1-diphosphate (R01870, EC 2.4.2.10). Catalysed by orotate phosphoribosyltransferase: pyrE (HR38_04455).
(6) Orotidine 5'-phosphate => UMP. Orotidine 5'-phosphate <=> UMP + CO2 (R00965, EC 4.1.1.23). Catalysed by orotidine-5'-phosphate decarboxylase: HR38_16730.

[Pyrimidine ribonucleotide biosynthesis, UMP => UDP/UTP,CDP/CTP (module M00052, complete in this genome)]
(1) UMP <=> UDP. ATP + UMP <=> ADP + UDP (R00158, EC 2.7.4.22). Catalysed by uridylate kinase: HR38_10185.
(2) UDP <=> UTP. ATP + UDP <=> ADP + UTP (R00156, EC 2.7.4.6). Catalysed by nucleoside-diphosphate kinase: HR38_25450.
(3) UTP => CTP. ATP + UTP + Ammonia <=> ADP + Orthophosphate + CTP (R00571, EC 6.3.4.2). Catalysed by CTP synthase: HR38_14890, pyrG (HR38_27270). Alternatively: ATP + UTP + L-Glutamine + H2O <=> ADP + Orthophosphate + CTP + L-Glutamate (R00573, EC 6.3.4.2). Catalysed by CTP synthase: HR38_14890, pyrG.
(4) CTP <=> CDP. ATP + CDP <=> ADP + CTP (R00570, EC 2.7.4.6). Catalysed by nucleoside-diphosphate kinase: HR38_25450.

[NAD biosynthesis, aspartate => quinolinate => NAD (module M00115, complete in this genome)]
(1) L-Aspartate => Iminoaspartate. L-Aspartate + Oxygen <=> Iminoaspartate + Hydrogen peroxide (R00481, EC 1.4.3.16). Catalysed by L-aspartate oxidase: HR38_25700.
(2) Iminoaspartate => Quinolinate. Quinolinate + 2 H2O + Orthophosphate <=> Iminoaspartate + Glycerone phosphate (R04292, EC 2.5.1.72). Catalysed by quinolinate synthase: HR38_13545.
(3) Quinolinate => Nicotinate D-ribonucleotide. Nicotinate D-ribonucleotide + Diphosphate + CO2 <=> Quinolinate + 5-Phospho-alpha-D-ribose 1-diphosphate (R03348, EC 2.4.2.19). Catalysed by nicotinate-nucleotide pyrophosphorylase (carboxylating): HR38_09740.
(4) Nicotinate D-ribonucleotide => Deamino-NAD+. ATP + Nicotinate D-ribonucleotide <=> Diphosphate + Deamino-NAD+ (R03005, EC 2.7.7.18). Catalysed by nicotinate-nucleotide adenylyltransferase: HR38_12990.
(5) Deamino-NAD+ => NAD+. ATP + Deamino-NAD+ + Ammonia <=> AMP + Diphosphate + NAD+ (R00189, EC 6.3.1.5). Catalysed by NAD+ synthase: nadE (HR38_16475).

[Pantothenate biosynthesis, valine/L-aspartate => pantothenate (module M00119, complete in this genome)]
(1) L-Valine <=> 3-Methyl-2-oxobutanoic acid. L-Valine + 2-Oxoglutarate <=> 3-Methyl-2-oxobutanoic acid + L-Glutamate (R01214, EC 2.6.1.42). Catalysed by branched-chain amino acid aminotransferase: HR38_06035, HR38_15035, HR38_29705.
(2) 3-Methyl-2-oxobutanoic acid => 2-Dehydropantoate. 5,10-Methylenetetrahydrofolate + 3-Methyl-2-oxobutanoic acid + H2O <=> Tetrahydrofolate + 2-Dehydropantoate (R01226, EC 2.1.2.11). Catalysed by 3-methyl-2-oxobutanoate hydroxymethyltransferase: panB (HR38_09945).
(3) 2-Dehydropantoate => (R)-Pantoate. (R)-Pantoate + NADP+ <=> 2-Dehydropantoate + NADPH + H+ (R02472, EC 1.1.1.169). Catalysed by 2-dehydropantoate 2-reductase: HR38_11385, HR38_19180.
(4) New starting compound: L-Aspartate => beta-Alanine. L-Aspartate <=> beta-Alanine + CO2 (R00489, EC 4.1.1.11). Catalysed by aspartate 1-decarboxylase: HR38_09935.
(5) (R)-Pantoate + beta-Alanine => Pantothenate. ATP + (R)-Pantoate + beta-Alanine <=> AMP + Diphosphate + Pantothenate (R02473, EC 6.3.2.1). Catalysed by pantoate--beta-alanine ligase: panC (HR38_09940).

[Coenzyme A biosynthesis, pantothenate => CoA (module M00120, complete in this genome)]
(1) Pantothenate => D-4'-Phosphopantothenate. ATP + Pantothenate <=> ADP + D-4'-Phosphopantothenate (R03018, EC 2.7.1.33). Catalysed by type I pantothenate kinase: HR38_06500.
(2) D-4'-Phosphopantothenate => (R)-4'-Phosphopantothenoyl-L-cysteine. CTP + D-4'-Phosphopantothenate + L-Cysteine <=> CMP + Diphosphate + (R)-4'-Phosphopantothenoyl-L-cysteine (R04231, EC 6.3.2.5). Catalysed by phosphopantothenoylcysteine decarboxylase / phosphopantothenate---cysteine ligase: HR38_04440.
(3) (R)-4'-Phosphopantothenoyl-L-cysteine => Pantetheine 4'-phosphate. (R)-4'-Phosphopantothenoyl-L-cysteine <=> Pantetheine 4'-phosphate + CO2 (R03269, EC 4.1.1.36). Catalysed by phosphopantothenoylcysteine decarboxylase / phosphopantothenate---cysteine ligase: HR38_04440.
(4) Pantetheine 4'-phosphate => Dephospho-CoA. ATP + Pantetheine 4'-phosphate <=> Diphosphate + Dephospho-CoA (R03035, EC 2.7.7.3). Catalysed by pantetheine-phosphate adenylyltransferase: coaD (HR38_04415).
(5) Dephospho-CoA => CoA. ATP + Dephospho-CoA <=> ADP + CoA (R00130, EC 2.7.1.24). Catalysed by dephospho-CoA kinase: coaE (HR38_09715).

[Biotin biosynthesis, pimeloyl-ACP/CoA => biotin (module M00123, complete in this genome)]
(1) Pimeloyl-[acyl-carrier protein] => 8-Amino-7-oxononanoate. Pimeloyl-[acyl-carrier protein] + L-Alanine <=> 8-Amino-7-oxononanoate + Acyl-carrier protein + CO2 (R10124, EC 2.3.1.47). Catalysed by 8-amino-7-oxononanoate synthase: HR38_13725.
(2) New starting compound: Pimeloyl-CoA => 8-Amino-7-oxononanoate. Pimeloyl-CoA + L-Alanine <=> 8-Amino-7-oxononanoate + CoA + CO2 (R03210, EC 2.3.1.47). Catalysed by 8-amino-7-oxononanoate synthase: HR38_13725.
(3) 8-Amino-7-oxononanoate => 7,8-Diaminononanoate. S-Adenosyl-L-methionine + 8-Amino-7-oxononanoate <=> S-Adenosyl-4-methylthio-2-oxobutanoate + 7,8-Diaminononanoate (R03231, EC 2.6.1.62). Catalysed by adenosylmethionine---8-amino-7-oxononanoate aminotransferase: HR38_13715.
(4) 7,8-Diaminononanoate => Dethiobiotin. ATP + 7,8-Diaminononanoate + CO2 <=> ADP + Orthophosphate + Dethiobiotin (R03182, EC 6.3.3.3). Catalysed by dethiobiotin synthetase: bioD (HR38_13735), HR38_19875.
(5) Dethiobiotin => Biotin. Dethiobiotin + Sulfur donor + 2 S-Adenosyl-L-methionine + 2 e- + 2 H+ <=> Biotin + 2 L-Methionine + 2 5'-Deoxyadenosine (R01078, EC 2.8.1.6). Catalysed by biotin synthase: HR38_13720.

[Molybdenum cofactor biosynthesis, GTP => molybdenum cofactor (module M00880, complete in this genome)]
(1) GTP => (8S)-3',8-Cyclo-7,8-dihydroguanosine 5'-triphosphate. GTP + S-Adenosyl-L-methionine + Reduced acceptor <=> (8S)-3',8-Cyclo-7,8-dihydroguanosine 5'-triphosphate + 5'-Deoxyadenosine + L-Methionine + Acceptor (R09394, EC 4.1.99.22). Catalysed by GTP 3',8-cyclase: moaA (HR38_13775).
(2) (8S)-3',8-Cyclo-7,8-dihydroguanosine 5'-triphosphate => Precursor Z. (8S)-3',8-Cyclo-7,8-dihydroguanosine 5'-triphosphate + H2O <=> Precursor Z + Diphosphate (R11372, EC 4.6.1.17). Catalysed by cyclic pyranopterin monophosphate synthase: moaC (HR38_13785).
(3) Precursor Z => Molybdopterin. Precursor Z + 2 Thiocarboxy-[sulfur-carrier protein] <=> Molybdopterin + 2 Sulfur-carrier protein (R09395, EC 2.8.1.12). Catalysed by molybdopterin synthase catalytic subunit: moaE (HR38_13795).
(4) Molybdopterin => Adenylated molybdopterin. ATP + Molybdopterin <=> Diphosphate + Adenylated molybdopterin (R09726, EC 2.7.7.75). Catalysed by molybdopterin adenylyltransferase: HR38_13780; molybdopterin adenylyltransferase: mogA (HR38_09175).
(5) Adenylated molybdopterin => Molybdoenzyme molybdenum cofactor. Adenylated molybdopterin + Molybdate <=> Molybdoenzyme molybdenum cofactor + AMP + H2O (R09735, EC 2.10.1.1). Catalysed by molybdopterin molybdotransferase: HR38_14055.

[Adenine ribonucleotide biosynthesis, IMP => ADP,ATP (module M00049, complete in this genome)]
(1) IMP => N6-(1,2-Dicarboxyethyl)-AMP. GTP + IMP + L-Aspartate <=> GDP + Orthophosphate + N6-(1,2-Dicarboxyethyl)-AMP (R01135, EC 6.3.4.4). Catalysed by adenylosuccinate synthase: HR38_07580.
(2) N6-(1,2-Dicarboxyethyl)-AMP => AMP. N6-(1,2-Dicarboxyethyl)-AMP <=> Fumarate + AMP (R01083, EC 4.3.2.2). Catalysed by adenylosuccinate lyase: HR38_16070.
(3) AMP => ADP. ATP + AMP <=> 2 ADP (R00127, EC 2.7.4.3). Catalysed by adenylate kinase: adk (HR38_11790).
(4) ADP => ATP. ATP + NDP <=> ADP + Nucleoside triphosphate (R00331, EC 2.7.4.6). Catalysed by nucleoside-diphosphate kinase: HR38_25450.

[Lipoic acid biosynthesis, plants and bacteria, octanoyl-ACP => dihydrolipoyl-E2/H (module M00881, complete in this genome)]
(1) Octanoyl-[acp] => [Lipoyl-carrier protein E2]-N6-octanoyl-L-lysine. Octanoyl-[acp] + Lipoyl-carrier protein E2 <=> [Lipoyl-carrier protein E2]-N6-octanoyl-L-lysine + Acyl-carrier protein (R12427, EC 2.3.1.181). Catalysed by lipoyl(octanoyl) transferase: HR38_12945.
(2) [Lipoyl-carrier protein E2]-N6-octanoyl-L-lysine => Enzyme N6-(dihydrolipoyl)lysine. [Lipoyl-carrier protein E2]-N6-octanoyl-L-lysine + [Fe-S] cluster scaffold protein carrying a [4Fe-4S]2+ cluster + 2 S-Adenosyl-L-methionine + 2 Reduced [2Fe-2S] ferredoxin + 8 H+ <=> Enzyme N6-(dihydrolipoyl)lysine + [Fe-S] cluster scaffold protein + 2 Hydrogen sulfide + 4 Fe2+ + 2 L-Methionine + 2 5'-Deoxyadenosine + 2 Oxidized [2Fe-2S] ferredoxin (R12423, EC 2.8.1.8). Catalysed by lipoyl synthase: HR38_12935.
(3) From the substrate of step 1: Octanoyl-[acp] => [Glycine cleavage system H]-N6-octanoyl-L-lysine. Octanoyl-[acp] + Glycine cleavage system H <=> [Glycine cleavage system H]-N6-octanoyl-L-lysine + Acyl-carrier protein (R12428, EC 2.3.1.181). Catalysed by lipoyl(octanoyl) transferase: HR38_12945.
(4) [Glycine cleavage system H]-N6-octanoyl-L-lysine => Dihydrolipoylprotein. [Glycine cleavage system H]-N6-octanoyl-L-lysine + [Fe-S] cluster scaffold protein carrying a [4Fe-4S]2+ cluster + 2 S-Adenosyl-L-methionine + 2 Reduced [2Fe-2S] ferredoxin + 8 H+ <=> Dihydrolipoylprotein + [Fe-S] cluster scaffold protein + 2 Hydrogen sulfide + 4 Fe2+ + 2 L-Methionine + 2 5'-Deoxyadenosine + 2 Oxidized [2Fe-2S] ferredoxin (R12424, EC 2.8.1.8). Catalysed by lipoyl synthase: HR38_12935.

[Glutathione biosynthesis, glutamate => glutathione (module M00118, complete in this genome)]
(1) L-Glutamate => gamma-L-Glutamyl-L-cysteine. ATP + L-Glutamate + L-Cysteine <=> ADP + Orthophosphate + gamma-L-Glutamyl-L-cysteine (R00894, EC 6.3.2.2). Catalysed by glutamate---cysteine ligase: HR38_26585.
(2) gamma-L-Glutamyl-L-cysteine => Glutathione. ATP + gamma-L-Glutamyl-L-cysteine + Glycine <=> ADP + Orthophosphate + Glutathione (R00497, EC 6.3.2.3). Catalysed by glutathione synthase: HR38_01040.

[Cobalamin biosynthesis, anaerobic, uroporphyrinogen III => sirohydrochlorin => cobyrinate a,c-diamide (module M00924, partly present)]
(1) Uroporphyrinogen III => Precorrin 2. Reaction R03194 (cysG, HR38_27190, HR38_06220), as in step 6 of module M00846.
(2) Precorrin 2 => Sirohydrochlorin. Reaction R03947 (cysG, HR38_27190), as in step 7 of module M00846.
(3) Sirohydrochlorin => Cobalt-sirohydrochlorin. Sirohydrochlorin + Cobalt ion <=> Cobalt-sirohydrochlorin + 2 H+ (R05807, EC 4.99.1.3). Catalysed by sirohydrochlorin cobaltochelatase: HR38_27515.
(4) Cobalt-sirohydrochlorin => Cobalt-factor III. Cobalt-sirohydrochlorin + S-Adenosyl-L-methionine <=> Cobalt-factor III + S-Adenosyl-L-homocysteine (R05808, EC 2.1.1.151). Catalysed by precorrin-2/cobalt-factor-2 C20-methyltransferase: HR38_27510.
(5) Cobalt-factor III => Cobalt-precorrin 4. S-Adenosyl-L-methionine + Cobalt-factor III + Reduced acceptor <=> S-Adenosyl-L-homocysteine + Cobalt-precorrin 4 + Acceptor (R11580, EC 2.1.1.272). Catalysed by precorrin-3B C17-methyltransferase / cobalt-factor III methyltransferase: cbiH (HR38_27525).
(6) Cobalt-precorrin 4 => Cobalt-precorrin 5A. Cobalt-precorrin 4 + S-Adenosyl-L-methionine <=> Cobalt-precorrin 5A + S-Adenosyl-L-homocysteine (R05810, EC 2.1.1.271). Catalysed by precorrin-4/cobalt-precorrin-4 C11-methyltransferase: cbiF (HR38_27535).
(7) Cobalt-precorrin 5A => Cobalt-precorrin 5B. Cobalt-precorrin 5A + H2O <=> Cobalt-precorrin 5B + Acetaldehyde (R07772, EC 3.7.1.12). Catalysed by cobalt-precorrin 5A hydrolase: HR38_27530.
(8) Cobalt-precorrin 5B => Cobalt-precorrin 6. Cobalt-precorrin 5B + S-Adenosyl-L-methionine <=> Cobalt-precorrin 6 + S-Adenosyl-L-homocysteine (R07773, EC 2.1.1.195). Catalysed by cobalt-precorrin-5B (C1)-methyltransferase: cbiD (HR38_27550).
(9) Cobalt-precorrin 6 => Cobalt-dihydro-precorrin 6. Cobalt-precorrin 6 + NADH + H+ <=> Cobalt-dihydro-precorrin 6 + NAD+ (R05812, EC 1.3.1.106). Catalysed by precorrin-6A/cobalt-precorrin-6A reductase: HR38_27520.
(10) Cobalt-dihydro-precorrin 6 => Cobalt-precorrin 7. Cobalt-dihydro-precorrin 6 + S-Adenosyl-L-methionine <=> Cobalt-precorrin 7 + S-Adenosyl-L-homocysteine + CO2 (R07774, EC 2.1.1.196). Catalysed by cobalt-precorrin-6B (C15)-methyltransferase: HR38_27540.
(11) Cobalt-precorrin 7 => Cobalt-precorrin 8. Cobalt-precorrin 7 + S-Adenosyl-L-methionine <=> Cobalt-precorrin 8 + S-Adenosyl-L-homocysteine (R07775, EC 2.1.1.289). Catalysed by cobalt-precorrin-7 (C5)-methyltransferase: HR38_27545.
(12) Cobalt-precorrin 8 <=> Cobyrinate (R05814, EC 5.4.99.60). Catalysed by precorrin-8X/cobalt-precorrin-8 methylmutase: cbiC (HR38_27555).
(13) Cobyrinate => Cob(II)yrinate a,c diamide. Cobyrinate + 2 L-Glutamine + 2 ATP + 2 H2O <=> Cob(II)yrinate a,c diamide + 2 L-Glutamate + 2 ADP + 2 Orthophosphate (R05815, EC 6.3.5.11). Catalysed by cobyrinic acid a,c-diamide synthase: HR38_27565.

[Cobalamin biosynthesis, aerobic, uroporphyrinogen III => precorrin 2 => cobyrinate a,c-diamide (module M00925, partly present)]
(1) Uroporphyrinogen III => Precorrin 2. Reaction R03194 (cysG, HR38_27190, HR38_06220), as in step 6 of module M00846.
(2) Precorrin 2 => Precorrin 3A. S-Adenosyl-L-methionine + Precorrin 2 <=> S-Adenosyl-L-homocysteine + Precorrin 3A + H+ (R03948, EC 2.1.1.130). Catalysed by precorrin-2/cobalt-factor-2 C20-methyltransferase: HR38_27510.
(3) Precorrin 3A => Precorrin 3B. Reaction R05217. No gene is listed for this step.
(4) Precorrin 3B => Precorrin 4. S-Adenosyl-L-methionine + Precorrin 3B <=> S-Adenosyl-L-homocysteine + Precorrin 4 (R05180, EC 2.1.1.131). Catalysed by precorrin-3B C17-methyltransferase / cobalt-factor III methyltransferase: cbiH.
(5) Precorrin 4 => Precorrin 5. S-Adenosyl-L-methionine + Precorrin 4 <=> S-Adenosyl-L-homocysteine + Precorrin 5 (R05181, EC 2.1.1.133). Catalysed by precorrin-4/cobalt-precorrin-4 C11-methyltransferase: cbiF.
(6) Precorrin 5 => Precorrin 6X. Reaction R05219. No gene is listed for this step.
(7) Precorrin 6X => Precorrin 6Y. Precorrin 6Y + NADP+ <=> Precorrin 6X + NADPH + H+ (R05150, EC 1.3.1.54). Catalysed by precorrin-6A/cobalt-precorrin-6A reductase: HR38_27520.
(8) Precorrin 6Y => Precorrin 8X. Reaction R05149. No gene is listed for this step.
(9) Precorrin 8X <=> Hydrogenobyrinate (R05177, EC 5.4.99.61). Catalysed by precorrin-8X/cobalt-precorrin-8 methylmutase: cbiC.
(10) Hydrogenobyrinate => Hydrogenobyrinate a,c diamide. Hydrogenobyrinate + 2 L-Glutamine + 2 ATP + 2 H2O <=> Hydrogenobyrinate a,c diamide + 2 Orthophosphate + 2 L-Glutamate + 2 ADP (R05224, EC 6.3.5.9). Catalysed by cobyrinic acid a,c-diamide synthase: HR38_27565.
(11) Hydrogenobyrinate a,c diamide => Cob(II)yrinate a,c diamide. Reaction R05227. No gene is listed for this step.

[C1-unit interconversion, prokaryotes (module M00140, partly present)]
(1) Tetrahydrofolate => 5,10-Methylenetetrahydrofolate. 5,10-Methylenetetrahydrofolate + Glycine + H2O <=> Tetrahydrofolate + L-Serine (R00945, EC 2.1.2.1). Catalysed by glycine hydroxymethyltransferase: HR38_25585.
(2) 5,10-Methylenetetrahydrofolate <=> 5,10-Methenyltetrahydrofolate. 5,10-Methylenetetrahydrofolate + NADP+ <=> 5,10-Methenyltetrahydrofolate + NADPH (R01220, EC 1.5.1.5). Catalysed by methylenetetrahydrofolate dehydrogenase (NADP+) / methenyltetrahydrofolate cyclohydrolase: HR38_11965.
(3) 5,10-Methenyltetrahydrofolate <=> 10-Formyltetrahydrofolate. 5,10-Methenyltetrahydrofolate + H2O <=> 10-Formyltetrahydrofolate + H+ (R01655, EC 3.5.4.9). Catalysed by methylenetetrahydrofolate dehydrogenase (NADP+) / methenyltetrahydrofolate cyclohydrolase: HR38_11965.
(4) 10-Formyltetrahydrofolate => Tetrahydrofolate. Reaction R00943. No gene is listed for this step.

[Further reactions]
* Coproporphyrin III => Fe-coproporphyrin III. Fe-coproporphyrin III + 2 H+ <=> Coproporphyrin III + Fe2+ (R11329, EC 4.99.1.9). Catalysed by protoporphyrin/coproporphyrin ferrochelatase: HR38_11795.
* D-Fructose 6-phosphate => D-Mannose 6-phosphate. D-Mannose 6-phosphate <=> D-Fructose 6-phosphate (R00772, EC 5.3.1.8). Catalysed by mannose-6-phosphate isomerase: HR38_20205.
* D-Glucose 1-phosphate => UDP-glucose. UTP + D-Glucose 1-phosphate <=> Diphosphate + UDP-glucose (R00289, EC 2.7.7.9). Catalysed by UTP--glucose-1-phosphate uridylyltransferase: HR38_21340, HR38_23295.
* UDP-glucose => UDP-glucuronate. UDP-glucose + H2O + 2 NAD+ <=> UDP-glucuronate + 2 NADH + 2 H+ (R00286, EC 1.1.1.22). Catalysed by UDPglucose 6-dehydrogenase: HR38_23205.
* Thiamin monophosphate => Thiamine. Thiamin monophosphate + H2O <=> Thiamine + Orthophosphate (R02135, EC 3.1.3.1). Catalysed by alkaline phosphatase: HR38_11140.
* 8-Amino-7-(carboxyamino)nonanoate => Dethiobiotin. 8-Amino-7-(carboxyamino)nonanoate + ATP <=> Dethiobiotin + ADP + Orthophosphate (R12934, EC 6.3.3.3). Catalysed by dethiobiotin synthetase: bioD, HR38_19875.
* Chorismate => 4-Amino-4-deoxychorismate. Chorismate + L-Glutamine <=> 4-Amino-4-deoxychorismate + L-Glutamate (R01716, EC 2.6.1.85). Catalysed by para-aminobenzoate synthetase component II: HR38_03100; para-aminobenzoate synthetase component I: pabB (HR38_21930).
* 4-Amino-4-deoxychorismate => 4-Aminobenzoate. 4-Amino-4-deoxychorismate <=> 4-Aminobenzoate + Pyruvate (R05553, EC 4.1.3.38). Catalysed by 4-amino-4-deoxychorismate lyase: HR38_15840.
* Phylloquinone => Phylloquinol. Phylloquinone + NADH + H+ <=> Phylloquinol + NAD+ (R03816, EC 1.6.5.2). Catalysed by NAD(P)H dehydrogenase (quinone): HR38_07300, HR38_08540; NAD(P)H dehydrogenase (quinone): HR38_15485; NAD(P)H dehydrogenase (quinone): HR38_07730.
* Heme => Heme O. Heme + H2O + trans,trans-Farnesyl diphosphate <=> Heme O + Diphosphate (R07411, EC 2.5.1.141). Catalysed by heme o synthase: HR38_11450.
* GTP => 7,8-Dihydroneopterin 3'-triphosphate. GTP + H2O <=> 7,8-Dihydroneopterin 3'-triphosphate + Formate (R00424, EC 3.5.4.16). Catalysed by GTP cyclohydrolase IA: folE.
* 7,8-Dihydroneopterin 3'-triphosphate => 6-Pyruvoyltetrahydropterin. 7,8-Dihydroneopterin 3'-triphosphate <=> 6-Pyruvoyltetrahydropterin + Triphosphate (R04286, EC 4.2.3.12). Catalysed by 6-pyruvoyltetrahydropterin/6-carboxytetrahydropterin synthase: HR38_27250.
* 4-Methyl-5-(2-phosphooxyethyl)thiazole + 4-Amino-5-hydroxymethyl-2-methylpyrimidine diphosphate => Thiamin monophosphate. 4-Amino-5-hydroxymethyl-2-methylpyrimidine diphosphate + 4-Methyl-5-(2-phosphooxyethyl)thiazole <=> Diphosphate + Thiamin monophosphate (R03223, EC 2.5.1.3). Catalysed by thiamine-phosphate pyrophosphorylase: HR38_06610.
* Menaquinone => Menaquinol. Menaquinone + H+ + NADH <=> Menaquinol + NAD+ (R02964, EC 1.6.5.2). Catalysed by NAD(P)H dehydrogenase (quinone): HR38_07300, HR38_08540; NAD(P)H dehydrogenase (quinone): HR38_15485; NAD(P)H dehydrogenase (quinone): HR38_07730.
* NAD+ => NADP+. ATP + NAD+ <=> ADP + NADP+ (R00104, EC 2.7.1.23). Catalysed by NAD+ kinase: ppnK (HR38_25900).
* 6-Hydroxymethyl-7,8-dihydropterin diphosphate => N-[(7,8-Dihydropterin-6-yl)methyl]-4-(beta-D-ribofuranosyl)aniline 5'-phosphate. 6-Hydroxymethyl-7,8-dihydropterin diphosphate + 4-(beta-D-Ribofuranosyl)aniline 5'-phosphate <=> N-[(7,8-Dihydropterin-6-yl)methyl]-4-(beta-D-ribofuranosyl)aniline 5'-phosphate + Diphosphate (R10339, EC 2.5.1.105). Catalysed by 7,8-dihydropterin-6-yl-methyl-4-(beta-D-ribofuranosyl)aminobenzene 5'-phosphate synthase: HR38_19515.
* Dihydrofolate <=> Folate. Dihydrofolate + NAD+ <=> Folate + NADH + H+ (R02235, EC 1.5.1.3). Catalysed by dihydrofolate reductase: folA.
* Folate => Tetrahydrofolate. Tetrahydrofolate + 2 NAD+ <=> Folate + 2 NADH + 2 H+ (R00937, EC 1.5.1.3). Catalysed by dihydrofolate reductase: folA.
* Tetrahydrofolate <=> THF-L-glutamate. ATP + Tetrahydrofolate + L-Glutamate <=> ADP + Orthophosphate + THF-L-glutamate (R00942, EC 6.3.2.17). Catalysed by dihydrofolate synthase / folylpolyglutamate synthase: HR38_24695.
* Folate => Tetrahydrofolate. Tetrahydrofolate + 2 NADP+ <=> Folate + 2 NADPH + 2 H+ (R00940, EC 1.5.1.3). Catalysed by dihydrofolate reductase: folA.
* Dihydrofolate <=> Folate. Dihydrofolate + NADP+ <=> Folate + NADPH + H+ (R02236, EC 1.5.1.3). Catalysed by dihydrofolate reductase: folA.
* UDP-glucuronate <=> UDP-D-galacturonate (R01385, EC 5.1.3.6). Catalysed by UDP-glucuronate 4-epimerase: HR38_23195.
* Thiamine => 5-(2-Hydroxyethyl)-4-methylthiazole + 4-Amino-5-hydroxymethyl-2-methylpyrimidine. Thiamine + H2O <=> 4-Amino-5-hydroxymethyl-2-methylpyrimidine + 5-(2-Hydroxyethyl)-4-methylthiazole + H+ (R02133, EC 3.5.99.2). Catalysed by thiaminase (transcriptional activator TenA): HR38_18670, HR38_18990.
* 4-Amino-5-hydroxymethyl-2-methylpyrimidine => 4-Amino-2-methyl-5-(phosphooxymethyl)pyrimidine. ATP + 4-Amino-5-hydroxymethyl-2-methylpyrimidine <=> ADP + 4-Amino-2-methyl-5-(phosphooxymethyl)pyrimidine (R03471, EC 2.7.1.49). Catalysed by hydroxymethylpyrimidine/phosphomethylpyrimidine kinase: HR38_23565.
* 5-(2-Hydroxyethyl)-4-methylthiazole => 4-Methyl-5-(2-phosphooxyethyl)thiazole. ATP + 5-(2-Hydroxyethyl)-4-methylthiazole <=> ADP + 4-Methyl-5-(2-phosphooxyethyl)thiazole (R04448, EC 2.7.1.50). Catalysed by hydroxyethylthiazole kinase: HR38_23570.
* Enzyme N6-(dihydrolipoyl)lysine <=> Enzyme N6-(lipoyl)lysine. Enzyme N6-(dihydrolipoyl)lysine + NAD+ <=> Enzyme N6-(lipoyl)lysine + NADH + H+ (R07618, EC 1.8.1.4). Catalysed by dihydrolipoyl dehydrogenase: HR38_09785, HR38_18775.
* Pyridoxal <=> Pyridoxal phosphate. ATP + Pyridoxal <=> ADP + Pyridoxal phosphate (R00174, EC 2.7.1.35). Catalysed by pyridoxine kinase: HR38_20325, pdxK (HR38_25025).
* L-Methionine => S-Adenosyl-L-methionine. Orthophosphate + Diphosphate + S-Adenosyl-L-methionine <=> ATP + L-Methionine + H2O (R00177, EC 2.5.1.6). Catalysed by S-adenosylmethionine synthetase: HR38_01010.
* Nicotinamide => Nicotinate. Nicotinamide + H2O <=> Nicotinate + Ammonia (R01268, EC 3.5.1.19). Catalysed by nicotinamidase/pyrazinamidase: HR38_16340.
* Nicotinate => Nicotinate D-ribonucleotide. Nicotinate D-ribonucleotide + Diphosphate + ADP + Orthophosphate <=> Nicotinate + 5-Phospho-alpha-D-ribose 1-diphosphate + ATP + H2O + H+ (R01724, EC 6.3.4.21). Catalysed by nicotinate phosphoribosyltransferase: HR38_14635.
* Cob(I)alamin => Cobamide coenzyme. ATP + Cob(I)alamin <=> Triphosphate + Cobamide coenzyme (R01492, EC 2.5.1.154, 2.5.1.17). Catalysed by cob(I)alamin adenosyltransferase: HR38_29230; ethanolamine utilization cobalamin adenosyltransferase: HR38_25165; cob(I)alamin adenosyltransferase: HR38_13410, HR38_16670.
* Pyridoxine <=> Pyridoxine phosphate. ATP + Pyridoxine <=> ADP + Pyridoxine phosphate (R01909, EC 2.7.1.35). Catalysed by pyridoxine kinase: HR38_20325, pdxK.
* L-Cysteine => [Enzyme]-S-sulfanylcysteine. [Enzyme]-cysteine + L-Cysteine <=> [Enzyme]-S-sulfanylcysteine + L-Alanine (R07460, EC 2.8.1.7). Catalysed by cysteine desulfurase: HR38_23050, HR38_25520, HR38_27220.
* Octanoic acid => [Lipoyl-carrier protein E2]-N6-octanoyl-L-lysine. ATP + Octanoic acid + Lipoyl-carrier protein E2 <=> [Lipoyl-carrier protein E2]-N6-octanoyl-L-lysine + AMP + Diphosphate (R12429, EC 6.3.1.20). Catalysed by lipoate---protein ligase: lplA (HR38_09060).
* 7,8-Dihydrobiopterin => Tetrahydrobiopterin. Tetrahydrobiopterin + NADP+ <=> 7,8-Dihydrobiopterin + NADPH + H+ (R11765, EC 1.5.1.3). Catalysed by dihydrofolate reductase: folA.
* THF-polyglutamate <=> THF-polyglutamate. ATP + THF-polyglutamate(n) + L-Glutamate <=> ADP + Orthophosphate + THF-polyglutamate(n+1) (R04241, EC 6.3.2.17). Catalysed by dihydrofolate synthase / folylpolyglutamate synthase: HR38_24695.

[Other genes on the map]
* HR38_02150: hypothetical protein [K24843]

[Modules complete in this genome]
* Riboflavin biosynthesis, plants and bacteria, GTP => riboflavin/FMN/FAD (M00125)
* Tetrahydrofolate biosynthesis, GTP => THF (M00126)
* Thiamine biosynthesis, prokaryotes, AIR (+ DXP/tyrosine) => TMP/TPP (M00127)
* Adenine ribonucleotide biosynthesis, IMP => ADP,ATP (M00049)
* De novo pyrimidine biosynthesis, glutamine (+ PRPP) => UMP (M00051)
* Pyrimidine ribonucleotide biosynthesis, UMP => UDP/UTP,CDP/CTP (M00052)
* NAD biosynthesis, aspartate => quinolinate => NAD (M00115)
* Menaquinone biosynthesis, chorismate (+ polyprenyl-PP) => menaquinol (M00116)
* Ubiquinone biosynthesis, prokaryotes, chorismate (+ polyprenyl-PP) => ubiquinol (M00117)
* Glutathione biosynthesis, glutamate => glutathione (M00118)
* Pantothenate biosynthesis, valine/L-aspartate => pantothenate (M00119)
* Coenzyme A biosynthesis, pantothenate => CoA (M00120)
* Heme biosynthesis, plants and bacteria, glutamate => heme (M00121)
* Cobalamin biosynthesis, cobyrinate a,c-diamide => cobalamin (M00122)
* Biotin biosynthesis, pimeloyl-ACP/CoA => biotin (M00123)
* Pyridoxal phosphate biosynthesis, erythrose-4P => pyridoxal-P (M00124)
* Pimeloyl-ACP biosynthesis, BioC-BioH pathway, malonyl-ACP => pimeloyl-ACP (M00572)
* Siroheme biosynthesis, glutamyl-tRNA => siroheme (M00846)
* Lipoic acid biosynthesis, plants and bacteria, octanoyl-ACP => dihydrolipoyl-E2/H (M00881)
* Molybdenum cofactor biosynthesis, GTP => molybdenum cofactor (M00880)
* Ubiquinone biosynthesis, O2-independent, prokaryotes, chorismate (+ polyprenyl-PP) => ubiquinol (M00989)
